A KEGG organism pathway
Organism: Pandoraea sp. XJJ-1 (Prokaryotes > Bacteria > Betaproteobacteria > Pandoraea)
Genes are placed on KEGG's reference pathway by orthology. The organism may not use every step.
Only part of this genome's gene assignments is listed here.

## Reaction sequence 1
(1) D-Fructose 6-phosphate + D-Glyceraldehyde 3-phosphate <=> D-Erythrose 4-phosphate + D-Xylulose 5-phosphate (R01067, EC 2.2.1.1). Catalysed by transketolase: tkt (OYT13_21830).
(2) D-Erythrose 4-phosphate + D-Fructose 6-phosphate <=> Sedoheptulose 7-phosphate + D-Glyceraldehyde 3-phosphate. Sedoheptulose 7-phosphate + D-Glyceraldehyde 3-phosphate <=> D-Erythrose 4-phosphate + D-Fructose 6-phosphate (R08575, EC 2.2.1.2). Catalysed by transaldolase: tal (OYT13_09630).
(3) Sedoheptulose 7-phosphate + D-Glyceraldehyde 3-phosphate <=> D-Ribose 5-phosphate + D-Xylulose 5-phosphate (R01641, EC 2.2.1.1). Catalysed by transketolase: tkt.
(4) D-Xylulose 5-phosphate <=> D-Ribulose 5-phosphate. D-Ribulose 5-phosphate <=> D-Xylulose 5-phosphate (R01529, EC 5.1.3.1). Catalysed by ribulose-phosphate 3-epimerase: rpe (OYT13_22325).
(5) D-Ribulose 5-phosphate <=> D-Ribose 5-phosphate. D-Ribose 5-phosphate <=> D-Ribulose 5-phosphate (R01056, EC 5.3.1.6). Catalysed by ribose 5-phosphate isomerase A: rpiA (OYT13_09635).

## Reaction sequence 2
(1) beta-D-Glucose 6-phosphate => D-Glucono-1,5-lactone 6-phosphate. beta-D-Glucose 6-phosphate + NADP+ <=> D-Glucono-1,5-lactone 6-phosphate + NADPH + H+ (R02736, EC 1.1.1.363, 1.1.1.49). Catalysed by glucose-6-phosphate 1-dehydrogenase: zwf (OYT13_05145).
(2) D-Glucono-1,5-lactone 6-phosphate => 6-Phospho-D-gluconate. D-Glucono-1,5-lactone 6-phosphate + H2O <=> 6-Phospho-D-gluconate (R02035, EC 3.1.1.31). Catalysed by 6-phosphogluconolactonase: pgl (OYT13_05150); 6-phosphogluconolactonase: OYT13_07360, OYT13_15355.
(3) 6-Phospho-D-gluconate => 2-Dehydro-3-deoxy-6-phospho-D-gluconate. 6-Phospho-D-gluconate <=> 2-Dehydro-3-deoxy-6-phospho-D-gluconate + H2O (R02036, EC 4.2.1.12). Catalysed by phosphogluconate dehydratase: edd (OYT13_03940), edd (OYT13_05140).
(4) 2-Dehydro-3-deoxy-6-phospho-D-gluconate <=> D-Glyceraldehyde 3-phosphate + Pyruvate (R05605, EC 4.1.2.14). Catalysed by 2-dehydro-3-deoxyphosphogluconate aldolase / (4S)-4-hydroxy-2-oxoglutarate aldolase: eda (OYT13_03945).

## Reaction sequence 3 (genes listed for only part of it)
(1) beta-D-Glucose 6-phosphate => D-Glucono-1,5-lactone 6-phosphate. Reaction R02736 (zwf), as in step 1 of reaction sequence 2. Alternatively: beta-D-Glucose 6-phosphate + NAD+ <=> D-Glucono-1,5-lactone 6-phosphate + NADH + H+ (R10907, EC 1.1.1.363). Catalysed by glucose-6-phosphate 1-dehydrogenase: zwf.
(2) D-Glucono-1,5-lactone 6-phosphate => 6-Phospho-D-gluconate. Reaction R02035 (pgl, OYT13_07360, OYT13_15355), as in step 2 of reaction sequence 2.
(3) 6-Phospho-D-gluconate => D-Ribulose 5-phosphate. Reaction R01528 or R10221.
(4) D-Ribulose 5-phosphate <=> D-Xylulose 5-phosphate. Reaction R01529 (rpe), as in step 4 of reaction sequence 1.
(5) From the product of step 3: D-Ribulose 5-phosphate <=> D-Ribose 5-phosphate. Reaction R01056 (rpiA), as in step 5 of reaction sequence 1.
(6) D-Ribose 5-phosphate + D-Xylulose 5-phosphate <=> Sedoheptulose 7-phosphate + D-Glyceraldehyde 3-phosphate. Reaction R01641 (tkt), as in step 3 of reaction sequence 1.
(7) Sedoheptulose 7-phosphate + D-Glyceraldehyde 3-phosphate <=> D-Erythrose 4-phosphate + D-Fructose 6-phosphate. Reaction R08575 (tal), as in step 2 of reaction sequence 1.
(8) D-Erythrose 4-phosphate + D-Xylulose 5-phosphate <=> D-Fructose 6-phosphate + D-Glyceraldehyde 3-phosphate. Reaction R01067 (tkt), as in step 1 of reaction sequence 1.
(9) D-Fructose 6-phosphate <=> alpha-D-Glucose 6-phosphate. alpha-D-Glucose 6-phosphate <=> D-Fructose 6-phosphate (R13199, EC 5.3.1.9). Catalysed by glucose-6-phosphate isomerase: pgi (OYT13_13110).
(10) alpha-D-Glucose 6-phosphate <=> beta-D-Glucose 6-phosphate (R02739, EC 5.3.1.9). Catalysed by glucose-6-phosphate isomerase: pgi.

## Further reactions
  D-Fructose 1,6-bisphosphate <=> D-Glyceraldehyde 3-phosphate. D-Fructose 1,6-bisphosphate <=> Glycerone phosphate + D-Glyceraldehyde 3-phosphate (R01068, EC 4.1.2.13). Catalysed by fructose-bisphosphate aldolase, class II: fba (OYT13_18075).
  alpha-D-Glucose 6-phosphate <=> beta-D-Fructose 6-phosphate (R02740, EC 5.3.1.9). Catalysed by glucose-6-phosphate isomerase: pgi.

The pathway described above: Pentose phosphate pathway - Pandoraea sp. XJJ-1
KEGG pathway panx00030
Class: Metabolism > Carbohydrate metabolism

## Modules complete in this genome
  Pentose phosphate pathway, non-oxidative phase, fructose-6P => ribose-5P (M00007)
  Entner-Doudoroff pathway, glucose-6P => glyceraldehyde-3P + pyruvate (M00008)
